Path2Models BMID000000140769: Alanine, aspartate and glutamate metabolism
Organism: Shigella flexneri 2a str. 2457T
29 reactions and 57 genes.
The model assigns no subsystems; reactions are grouped by the KEGG pathway of their KEGG reaction, so a group may be only a fragment of its pathway. Arrows are two-way because the pipeline did not curate directions.

1. 5-phosphoribosylamine:diphosphate phospho-alpha-D-ribosyltransferase (glutamate-amidating) (MNXR55597_i), EC 2.4.2.14
   H2O + L-glutamine zwitterion + 5-phosphoribosyl diphosphate <=> diphosphate(3-) + 5-phosphonato-D-ribosylaminium(1-) + L-glutamate  (intracellular)
   Genes: S2523 or MetaCyc_PURF_MONOMER
   KEGG R01072

2. hydrogen-carbonate:L-glutamine amido-ligase (ADP-forming, carbamate-phosphorylating) (MNXR33037_i), EC 6.3.5.5
   H2O + 2 ATP + L-glutamine zwitterion + bicarbonate <=> 2 H(+) + carbamoyl phosphate(2-) + 2 ADP + L-glutamate + phosphate  (intracellular)
   Genes: S0031 or S0032 or MetaCyc_CARB_MONOMER or MetaCyc_CARA_MONOMER
   KEGG R00575

3. carbamoyl-phosphate:L-aspartate carbamoyltransferase (MNXR856_i), EC 2.1.3.2
   H(+) + N-carbamoyl-L-aspartate(2-) + phosphate <=> carbamoyl phosphate(2-) + L-aspartate(1-)  (intracellular)
   Genes: S4507 or S4508 or MetaCyc_PYRI_MONOMER or MetaCyc_PYRB_MONOMER
   KEGG R01397

4. IMP:L-aspartate ligase (GDP-forming) (MNXR54990_i), EC 6.3.4.4
   H(+) + IMP(2-) + L-aspartate(1-) + GTP <=> 2 H(+) + GDP(2-) + N(6)-(1,2-dicarboxylatoethyl)-AMP(4-) + phosphate  (intracellular)
   Genes: S4600 or MetaCyc_PURA_MONOMER
   KEGG R01135

5. N6-(1,2-dicarboxyethyl)AMP AMP-lyase (fumarate-forming) (MNXR514_i), EC 4.3.2.2
   AMP + fumarate(2-) <=> N(6)-(1,2-dicarboxylatoethyl)-AMP(4-)  (intracellular)
   Genes: S1233 or MetaCyc_PURB_MONOMER
   KEGG R01083

6. L-aspartate:ammonia ligase (AMP-forming) (MNXR844_i), EC 6.3.1.1, 6.3.5.4
   H(+) + diphosphate(3-) + AMP + L-asparagine zwitterion <=> NH4(+) + ATP + L-aspartate(1-)  (intracellular)
   Genes: S3944 or S0630 or S1571 or S3157 or MetaCyc_ASNB_MONOMER or MetaCyc_ASNA_MONOMER
   KEGG R00483

7. L-aspartate:L-glutamine amido-ligase (AMP-forming) (MNXR33036_i), EC 6.3.5.4
   H2O + ATP + L-glutamine zwitterion + L-aspartate(1-) <=> H(+) + diphosphate(3-) + AMP + L-asparagine zwitterion + L-glutamate  (intracellular)
   Genes: S0630 or S1571 or S3157 or S3944 or S3470 or S3471 or MetaCyc_ASNB_MONOMER
   KEGG R00578

8. L-Asparagine amidohydrolase (MNXR842_i), EC 3.5.1.1, 3.5.1.38, 3.5.5.4
   NH4(+) + L-aspartate(1-) <=> L-asparagine zwitterion + H2O  (intracellular)
   Genes: S1571 or S3157 or S0630 or S3944 or MetaCyc_ANSB_MONOMER or MetaCyc_ANSA_MONOMER or MetaCyc_YBIK_MONOMER
   KEGG R00485

9. L-Aspartate:2-oxoglutarate aminotransferase (MNXR32641_i), EC 2.6.1.1
   oxaloacetate + L-glutamate <=> 2-oxoglutarate + L-aspartate(1-)  (intracellular)
   Genes: S0989 or S2501 or MetaCyc_ASPC_MONOMER
   KEGG R00355

10. L-Alanine:2-oxoglutarate aminotransferase (MNXR32635_i), EC 2.6.1.2
   pyruvate + L-glutamate <=> 2-oxoglutarate + L-alanine zwitterion  (intracellular)
   Genes: S2501 or S0989
   KEGG R00258

11. L-Glutamate:NADP+ oxidoreductase (transaminating) (MNXR31609_i), EC 1.4.1.13
   H(+) + 2-oxoglutarate + L-glutamine zwitterion + NADPH <=> NADP(+) + 2 L-glutamate  (intracellular)
   Genes: S3470 or S3471 or S0989 or S0630 or MetaCyc_GLTD_MONOMER or MetaCyc_GLTB_MONOMER
   KEGG R00114

12. L-glutamate:NAD+ oxidoreductase (transaminating) (MNXR31608_i), EC 1.4.1.14
   H(+) + NADH(2-) + 2-oxoglutarate + L-glutamine zwitterion <=> NAD(+) + 2 L-glutamate  (intracellular)
   Genes: S3470 or S3471 or S0989 or S0630
   KEGG R00093

13. 4-aminobutanoate:2-oxoglutarate aminotransferase (MNXR30569_i), EC 2.6.1.19
   4-oxobutanoate + L-glutamate <=> 4-aminobutanoate + 2-oxoglutarate  (intracellular)
   Genes: S1389 or S2874 or MetaCyc_GABT_MONOMER or MetaCyc_GOAG_MONOMER
   KEGG R01648

14. L-glutamate 1-carboxy-lyase (4-aminobutanoate-forming) (MNXR31600_i), EC 4.1.1.15, 4.1.1.19
   H(+) + L-glutamate <=> CO(2) + 4-aminobutanoate  (intracellular)
   Genes: S1867 or S4173 or MetaCyc_GADA_MONOMER or MetaCyc_GADB_MONOMER
   KEGG R00261

15. 4-aminobutyrate transaminase (pyruvate dependent) (MNXR22781_i), EC 2.6.1.-, 2.6.1.96
   4-oxobutanoate + L-alanine zwitterion <=> 4-aminobutanoate + pyruvate  (intracellular)
   Genes: S1389 or S2874 or MetaCyc_GABT_MONOMER
   KEGG R10178

16. L-Alanine:glyoxylate aminotransferase (MNXR574_i), EC 2.6.1.44
   pyruvate + glycine <=> L-alanine zwitterion + glyoxylate  (intracellular)
   Genes: S2501
   KEGG R00369

17. L-Alanine:NAD+ oxidoreductase (deaminating) (MNXR621_i), EC 1.4.1.1
   H2O + L-alanine zwitterion + NAD(+) <=> H(+) + NADH(2-) + NH4(+) + pyruvate  (intracellular)
   Genes: S2501
   KEGG R00396

18. L-glutamate:NAD+ oxidoreductase (deaminating) (MNXR32818_i), EC 1.4.1.2, 1.4.1.3, 1.4.1.4
   H2O + NAD(+) + L-glutamate <=> H(+) + NADH(2-) + NH4(+) + 2-oxoglutarate  (intracellular)
   Genes: S0989 or S3470 or S3471
   KEGG R00243

19. L-Glutamate:NADP+ oxidoreductase (deaminating) (MNXR33333_i), EC 1.4.1.13, 1.4.1.2, 1.4.1.3, 1.4.1.4
   H2O + NADP(+) + L-glutamate <=> H(+) + NH4(+) + 2-oxoglutarate + NADPH  (intracellular)
   Genes: S0989 or S3470 or S3471 or MetaCyc_GLTD_MONOMER or MetaCyc_GLTB_MONOMER
   KEGG R00248

20. L-Aspartate ammonia-lyase (MNXR869_i), EC 3.5.1.38, 4.3.1.1
   NH4(+) + fumarate(2-) <=> L-aspartate(1-)  (intracellular)
   Genes: S4560 or MetaCyc_ASPA_MONOMER
   KEGG R00490

21. L-Citrulline:L-aspartate ligase (AMP-forming) (MNXR783_i), EC 6.3.4.5
   H(+) + diphosphate(3-) + AMP + (N(omega)-L-arginino)succinate(1-) <=> L-citrulline zwitterion + ATP + L-aspartate(1-)  (intracellular)
   Genes: S3430 or MetaCyc_ARGG_MONOMER
   KEGG R01954

22. L-alanine:oxaloacetate aminotransferase (MNXR14595_i), EC 2.6.1.12
   pyruvate + L-aspartate(1-) <=> L-alanine zwitterion + oxaloacetate  (intracellular)
   Genes: S2501
   KEGG R00400

23. L-Glutamate:ammonia ligase (ADP-forming) (MNXR32767_i), EC 6.3.1.2
   H(+) + L-glutamine zwitterion + ADP + phosphate <=> NH4(+) + ATP + L-glutamate  (intracellular)
   Genes: S3806 or S0437 or S1696 or MetaCyc_GLNA_MONOMER or MetaCyc_S1384_MONOMER
   KEGG R00253

24. L-Glutamine amidohydrolase (MNXR32746_i), EC 1.4.1.13, 1.4.7.1, 3.5.1.2, 3.5.1.38, 4.3.3.6, 6.3.5.4, 6.3.5.5
   H2O + L-glutamine zwitterion <=> NH4(+) + L-glutamate  (intracellular)
   Genes: S0437 or S1696 or S3806 or MetaCyc_YNEH_MONOMER or MetaCyc_YBAS_MONOMER
   KEGG R00256

25. L-glutamine:D-fructose-6-phosphate isomerase (deaminating) (MNXR37162_i), EC 2.6.1.16
   L-glutamine zwitterion + beta-D-fructofuranose 6-phosphate(2-) <=> 2-ammonio-2-deoxy-D-glucopyranose 6-phosphate(1-) + L-glutamate  (intracellular)
   Genes: S3959 or S0626 or S1204 or MetaCyc_GLMS_MONOMER
   KEGG R00768

26. Carbon-dioxide:ammonia ligase (ADP-forming,carbamate-phosphorylating) (MNXR6370_i), EC 6.3.4.16
   3 H(+) + carbamoyl phosphate(2-) + 2 ADP + phosphate <=> CO(2) + NH4(+) + H2O + 2 ATP  (intracellular)
   Genes: S0460
   KEGG R00149

27. Succinate-semialdehyde:NAD+ oxidoreductase (MNXR4909_i), EC 1.2.1.16, 1.2.1.24
   2 H(+) + NADH(2-) + succinate(2-) <=> 4-oxobutanoate + H2O + NAD(+)  (intracellular)
   Genes: MetaCyc_ALDA_MONOMER
   KEGG R00713

28. Succinate-semialdehyde:NADP+ oxidoreductase (MNXR4910_i), EC 1.2.1.16, 1.2.1.79
   2 H(+) + succinate(2-) + NADPH <=> 4-oxobutanoate + H2O + NADP(+)  (intracellular)
   KEGG R00714

29. 2-(Nomega-L-arginino)succinate arginine-lyase (fumarate-forming) (MNXR782_i), EC 4.3.2.1
   L-argininium(1+) + fumarate(2-) <=> (N(omega)-L-arginino)succinate(1-)  (intracellular)
   Genes: S3709 or MetaCyc_ARGH_MONOMER
   KEGG R01086